Gluconeogenesis in Saccharomyces cerevisiae S288C
Subsystem of ecModel_batch (SysBioChalmers/workshops), a genome-scale metabolic model of Saccharomyces cerevisiae S288C. It holds 204 reactions and 60 genes.

reaction | equation | compartment | EC | gene rule | PMID
3-methyl-2-oxobutanoate decarboxylase (arm) | 3-methyl-2-oxobutanoate + H+ => pmet_r_0062 | cytoplasm | - | PDC6 [YGR087C] or PDC1 [YLR044C] or PDC5 [YLR134W] | -
3-methyl-2-oxobutanoate decarboxylase (No1) | pmet_r_0062 + 4.4803e-06 prot_P26263 => CO2 + isobutyraldehyde | cytoplasm | - | PDC6 [YGR087C] | -
aldehyde dehydrogenase (isobutyl alcohol, NAD) (arm) | H+ + isobutyraldehyde + NADH => pmet_r_0182 | cytoplasm | - | ADH5 [YBR145W] or SFA1 [YDL168W] or ADH1 [YOL086C] | -
aldehyde dehydrogenase (isobutyl alcohol, NAD) (No1) | 3.1281e-05 prot_P38113 + pmet_r_0182 => isobutanol + NAD | cytoplasm | - | ADH5 [YBR145W] | -
aldehyde dehydrogenase (isobutyl alcohol, NAD) (No2) | 8.0515e-06 prot_P32771 + pmet_r_0182 => isobutanol + NAD | cytoplasm | - | SFA1 [YDL168W] | -
aldehyde dehydrogenase (isobutyl alcohol, NAD) (No3) | 3.0864e-07 prot_P00330 + pmet_r_0182 => isobutanol + NAD | cytoplasm | - | ADH1 [YOL086C] | -
aldehyde dehydrogenase (isobutyl alcohol, NADP) (arm) | H+ + isobutyraldehyde + NADPH => pmet_r_0184 | cytoplasm | - | ADH7 [YCR105W] or ADH6 [YMR318C] | -
aldehyde dehydrogenase (isobutyl alcohol, NADP) (No1) | 4.2735e-05 prot_P25377 + pmet_r_0184 => isobutanol + NADP(+) | cytoplasm | - | ADH7 [YCR105W] | -
aldehyde dehydrogenase (acetaldehyde, NADP) (No1) | acetaldehyde + H2O + NADP(+) + 1.2626e-05 prot_P54115 => acetate + 2 H+ + NADPH | cytoplasm | - | ALD6 [YPL061W] | -
acetyl-CoA synthetase (arm) | acetate + ATP + CoA => pmet_r_0112 | cytoplasm | - | ACS1 [YAL054C] or ACS2 [YLR153C] | -
acetyl-CoA synthetase (No1) | pmet_r_0112 + 4.4516e-06 prot_Q01574 => acetyl-CoA + AMP + diphosphate | cytoplasm | - | ACS1 [YAL054C] | -
acetyl-CoA synthetase (No2) | pmet_r_0112 + 4.4516e-06 prot_P52910 => acetyl-CoA + AMP + diphosphate | cytoplasm | - | ACS2 [YLR153C] | -
aldehyde dehydrogenase (indole-3-acetaldehyde, NADP) (No1) | H2O + indol-3-ylacetaldehyde + NADP(+) + 1.2626e-05 prot_P54115 => 2 H+ + indole-3-acetate + NADPH | cytoplasm | - | ALD6 [YPL061W] | -
aldehyde dehydrogenase (isobutyl alcohol, NADP) (No2) | 3.0864e-07 prot_Q04894 + pmet_r_0184 => isobutanol + NADP(+) | cytoplasm | - | ADH6 [YMR318C] | -
3-methyl-2-oxobutanoate decarboxylase (No2) | pmet_r_0062 + 4.4803e-06 prot_P06169 => CO2 + isobutyraldehyde | cytoplasm | - | PDC1 [YLR044C] | -
3-methyl-2-oxobutanoate decarboxylase (No3) | pmet_r_0062 + 4.4803e-06 prot_P16467 => CO2 + isobutyraldehyde | cytoplasm | - | PDC5 [YLR134W] | -
3-methyl-2-oxopentanoate decarboxylase (arm) | (S)-3-methyl-2-oxopentanoate + H+ => pmet_r_0064 | cytoplasm | - | THI3 [YDL080C] or PDC6 [YGR087C] or PDC1 [YLR044C] or PDC5 [YLR134W] | -
3-methyl-2-oxopentanoate decarboxylase (No1) | pmet_r_0064 + 0.001462 prot_Q07471 => 2-methylbutanal + CO2 | cytoplasm | - | THI3 [YDL080C] | -
aldehyde dehydrogenase (2-methylbutanol, NAD) (arm) | 2-methylbutanal + H+ + NADH => pmet_r_0166 | cytoplasm | - | ADH5 [YBR145W] or SFA1 [YDL168W] or ADH1 [YOL086C] | -
aldehyde dehydrogenase (2-methylbutanol, NAD) (No1) | pmet_r_0166 + 3.1281e-05 prot_P38113 => 2-methylbutanol + NAD | cytoplasm | - | ADH5 [YBR145W] | -
aldehyde dehydrogenase (2-methylbutanol, NAD) (No2) | pmet_r_0166 + 8.0515e-06 prot_P32771 => 2-methylbutanol + NAD | cytoplasm | - | SFA1 [YDL168W] | -
aldehyde dehydrogenase (2-methylbutanol, NAD) (No3) | pmet_r_0166 + 3.0864e-07 prot_P00330 => 2-methylbutanol + NAD | cytoplasm | - | ADH1 [YOL086C] | -
aldehyde dehydrogenase (2-methylbutanol, NADP) (arm) | 2-methylbutanal + H+ + NADPH => pmet_r_0168 | cytoplasm | - | ADH7 [YCR105W] or YPR1 [YDR368W] or ADH6 [YMR318C] | -
aldehyde dehydrogenase (2-methylbutanol, NADP) (No1) | pmet_r_0168 + 4.2735e-05 prot_P25377 => 2-methylbutanol + NADP(+) | cytoplasm | - | ADH7 [YCR105W] | -
aldehyde dehydrogenase (2-methylbutanol, NADP) (No2) | 2.3641e-06 prot_Q12458 + pmet_r_0168 => 2-methylbutanol + NADP(+) | cytoplasm | - | YPR1 [YDR368W] | -
aldehyde dehydrogenase (2-methylbutanol, NADP) (No3) | pmet_r_0168 + 3.0864e-07 prot_Q04894 => 2-methylbutanol + NADP(+) | cytoplasm | - | ADH6 [YMR318C] | -
3-methyl-2-oxopentanoate decarboxylase (No2) | 4.4803e-06 prot_P26263 + pmet_r_0064 => 2-methylbutanal + CO2 | cytoplasm | - | PDC6 [YGR087C] | -
3-methyl-2-oxopentanoate decarboxylase (No3) | 4.4803e-06 prot_P06169 + pmet_r_0064 => 2-methylbutanal + CO2 | cytoplasm | - | PDC1 [YLR044C] | -
3-methyl-2-oxopentanoate decarboxylase (No4) | 4.4803e-06 prot_P16467 + pmet_r_0064 => 2-methylbutanal + CO2 | cytoplasm | - | PDC5 [YLR134W] | -
4-methyl-2-oxopentanoate decarboxylase (No1) | 4-methyl-2-oxopentanoate + H+ + 3.268e-05 prot_Q07471 => 3-methylbutanal + CO2 | cytoplasm | - | THI3 [YDL080C] | -
aldehyde dehydrogenase (isoamyl alcohol, NAD) (arm) | 3-methylbutanal + H+ + NADH => pmet_r_0179 | cytoplasm | - | ADH5 [YBR145W] or SFA1 [YDL168W] or ADH1 [YOL086C] | -
aldehyde dehydrogenase (isoamyl alcohol, NAD) (No1) | 3.1281e-05 prot_P38113 + pmet_r_0179 => isoamylol + NAD | cytoplasm | - | ADH5 [YBR145W] | -
aldehyde dehydrogenase (isoamyl alcohol, NAD) (No2) | 8.0515e-06 prot_P32771 + pmet_r_0179 => isoamylol + NAD | cytoplasm | - | SFA1 [YDL168W] | -
aldehyde dehydrogenase (isoamyl alcohol, NAD) (No3) | 3.0864e-07 prot_P00330 + pmet_r_0179 => isoamylol + NAD | cytoplasm | - | ADH1 [YOL086C] | -
aldehyde dehydrogenase (isoamyl alcohol, NADP) (arm) | 3-methylbutanal + H+ + NADPH => pmet_r_0181 | cytoplasm | - | ADH7 [YCR105W] or ADH6 [YMR318C] | -
aldehyde dehydrogenase (isoamyl alcohol, NADP) (No1) | 2.8993e-08 prot_P25377 + pmet_r_0181 => isoamylol + NADP(+) | cytoplasm | - | ADH7 [YCR105W] | -
aldehyde dehydrogenase (isoamyl alcohol, NADP) (No2) | 3.0864e-07 prot_Q04894 + pmet_r_0181 => isoamylol + NADP(+) | cytoplasm | - | ADH6 [YMR318C] | -
acetyl-CoA synthetase nuclear (No1) | acetate [nucleus] + ATP [nucleus] + CoA [nucleus] + 4.4516e-06 prot_P52910 [cytoplasm] => acetyl-CoA [nucleus] + AMP [nucleus] + diphosphate [nucleus] | several | - | ACS2 [YLR153C] | -
mitochondrial alcohol dehydrogenase (arm) | acetaldehyde + H+ + NADH => pmet_r_0165 | mitochondrion | - | ADH4 [YGL256W] or ADH3 [YMR083W] | -
mitochondrial alcohol dehydrogenase (No1) | pmet_r_0165 [mitochondrion] + 3.0864e-07 prot_P10127 [cytoplasm] => ethanol [mitochondrion] + NAD [mitochondrion] | several | - | ADH4 [YGL256W] | -
mitochondrial alcohol dehydrogenase (No2) | pmet_r_0165 [mitochondrion] + 9.8155e-07 prot_P07246 [cytoplasm] => ethanol [mitochondrion] + NAD [mitochondrion] | several | - | ADH3 [YMR083W] | -
aldehyde dehydrogenase (2-methylbutanol, NAD) (arm) | 2-methylbutanal + H+ + NADH => pmet_r_0167 | mitochondrion | - | ADH4 [YGL256W] or ADH3 [YMR083W] | -
aldehyde dehydrogenase (2-methylbutanol, NAD) (No1) | 3.0864e-07 prot_P10127 [cytoplasm] + pmet_r_0167 [mitochondrion] => 2-methylbutanol [mitochondrion] + NAD [mitochondrion] | several | - | ADH4 [YGL256W] | -
aldehyde dehydrogenase (2-methylbutanol, NAD) (No2) | 3.1281e-05 prot_P07246 [cytoplasm] + pmet_r_0167 [mitochondrion] => 2-methylbutanol [mitochondrion] + NAD [mitochondrion] | several | - | ADH3 [YMR083W] | -
aldehyde dehydrogenase (2-phenylethanol, NAD) (arm) | H+ + NADH + phenylacetaldehyde => pmet_r_0169 | cytoplasm | - | ADH5 [YBR145W] or SFA1 [YDL168W] or ADH1 [YOL086C] | -
aldehyde dehydrogenase (2-phenylethanol, NAD) (No1) | 3.1281e-05 prot_P38113 + pmet_r_0169 => 2-phenylethanol + NAD | cytoplasm | - | ADH5 [YBR145W] | -
aldehyde dehydrogenase (2-phenylethanol, NAD) (No2) | 8.0515e-06 prot_P32771 + pmet_r_0169 => 2-phenylethanol + NAD | cytoplasm | - | SFA1 [YDL168W] | -
aldehyde dehydrogenase (2-phenylethanol, NAD) (No3) | 3.0864e-07 prot_P00330 + pmet_r_0169 => 2-phenylethanol + NAD | cytoplasm | - | ADH1 [YOL086C] | -
aldehyde dehydrogenase (2-phenylethanol, NAD) (arm) | H+ + NADH + phenylacetaldehyde => pmet_r_0170 | mitochondrion | - | ADH4 [YGL256W] or ADH3 [YMR083W] | -
aldehyde dehydrogenase (2-phenylethanol, NAD) (No1) | 3.0864e-07 prot_P10127 [cytoplasm] + pmet_r_0170 [mitochondrion] => 2-phenylethanol [mitochondrion] + NAD [mitochondrion] | several | - | ADH4 [YGL256W] | -
aldehyde dehydrogenase (2-phenylethanol, NAD) (No2) | 3.1281e-05 prot_P07246 [cytoplasm] + pmet_r_0170 [mitochondrion] => 2-phenylethanol [mitochondrion] + NAD [mitochondrion] | several | - | ADH3 [YMR083W] | -
aldehyde dehydrogenase (2-phenylethanol, NADP) (arm) | H+ + NADPH + phenylacetaldehyde => pmet_r_0171 | cytoplasm | - | ADH7 [YCR105W] or ADH6 [YMR318C] | -
aldehyde dehydrogenase (2-phenylethanol, NADP) (No1) | 4.2735e-05 prot_P25377 + pmet_r_0171 => 2-phenylethanol + NADP(+) | cytoplasm | - | ADH7 [YCR105W] | -
aldehyde dehydrogenase (2-phenylethanol, NADP) (No2) | 3.0864e-07 prot_Q04894 + pmet_r_0171 => 2-phenylethanol + NADP(+) | cytoplasm | - | ADH6 [YMR318C] | -
aldehyde dehydrogenase (3-aminopropanal, NAD) (arm) | 3-aminopropanal + H2O + NAD => pmet_r_0172 | cytoplasm | - | HFD1 [YMR110C] or ALD3 [YMR169C] or ALD2 [YMR170C] | -
aldehyde dehydrogenase (3-aminopropanal, NAD) (No1) | pmet_r_0172 + 4.1152e-06 prot_Q04458 => beta-alanine + 2 H+ + NADH | cytoplasm | - | HFD1 [YMR110C] | -
aldehyde dehydrogenase (3-aminopropanal, NAD) (No2) | pmet_r_0172 + 4.1152e-06 prot_P54114 => beta-alanine + 2 H+ + NADH | cytoplasm | - | ALD3 [YMR169C] | -
aldehyde dehydrogenase (3-aminopropanal, NAD) (No3) | pmet_r_0172 + 8.7627e-06 prot_P47771 => beta-alanine + 2 H+ + NADH | cytoplasm | - | ALD2 [YMR170C] | -
aldehyde dehydrogenase (acetylaldehyde, NAD) (No1) | acetaldehyde [mitochondrion] + H2O [mitochondrion] + NAD [mitochondrion] + 7.7375e-06 prot_P46367 [cytoplasm] => acetate [mitochondrion] + 2 H+ [mitochondrion] + NADH [mitochondrion] | several | - | ALD4 [YOR374W] | -
acetyl-CoA synthetase (No1) | acetate [mitochondrion] + ATP [mitochondrion] + CoA [mitochondrion] + 4.4516e-06 prot_Q01574 [cytoplasm] => acetyl-CoA [mitochondrion] + AMP [mitochondrion] + diphosphate [mitochondrion] | several | - | ACS1 [YAL054C] | -
aldehyde dehydrogenase (acetylaldehyde, NADP) (arm) | acetaldehyde + H2O + NADP(+) => pmet_r_0175 | mitochondrion | - | ALD5 [YER073W] or ALD4 [YOR374W] | -
aldehyde dehydrogenase (acetylaldehyde, NADP) (No1) | pmet_r_0175 [mitochondrion] + 7.7375e-06 prot_P40047 [cytoplasm] => acetate [mitochondrion] + 2 H+ [mitochondrion] + NADPH [mitochondrion] | several | - | ALD5 [YER073W] | -
aldehyde dehydrogenase (acetylaldehyde, NADP) (No2) | 7.7375e-06 prot_P46367 [cytoplasm] + pmet_r_0175 [mitochondrion] => acetate [mitochondrion] + 2 H+ [mitochondrion] + NADPH [mitochondrion] | several | - | ALD4 [YOR374W] | -
aldehyde dehydrogenase (indole-3-acetaldehyde, NAD) (No1) | H2O [mitochondrion] + indol-3-ylacetaldehyde [mitochondrion] + NAD [mitochondrion] + 3.9085e-06 prot_P46367 [cytoplasm] => 2 H+ [mitochondrion] + indole-3-acetate [mitochondrion] + NADH [mitochondrion] | several | - | ALD4 [YOR374W] | -
aldehyde dehydrogenase (indole-3-acetaldehyde, NADP) (arm) | H2O + indol-3-ylacetaldehyde + NADP(+) => pmet_r_0178 | mitochondrion | - | ALD5 [YER073W] or ALD4 [YOR374W] | -
aldehyde dehydrogenase (indole-3-acetaldehyde, NADP) (No1) | 3.9085e-06 prot_P40047 [cytoplasm] + pmet_r_0178 [mitochondrion] => 2 H+ [mitochondrion] + indole-3-acetate [mitochondrion] + NADPH [mitochondrion] | several | - | ALD5 [YER073W] | -
aldehyde dehydrogenase (indole-3-acetaldehyde, NADP) (No2) | 3.9085e-06 prot_P46367 [cytoplasm] + pmet_r_0178 [mitochondrion] => 2 H+ [mitochondrion] + indole-3-acetate [mitochondrion] + NADPH [mitochondrion] | several | - | ALD4 [YOR374W] | -
aldehyde dehydrogenase (isoamyl alcohol, NAD) (arm) | 3-methylbutanal + H+ + NADH => pmet_r_0180 | mitochondrion | - | ADH4 [YGL256W] or ADH3 [YMR083W] | -
aldehyde dehydrogenase (isoamyl alcohol, NAD) (No1) | 3.0864e-07 prot_P10127 [cytoplasm] + pmet_r_0180 [mitochondrion] => isoamylol [mitochondrion] + NAD [mitochondrion] | several | - | ADH4 [YGL256W] | -
aldehyde dehydrogenase (isoamyl alcohol, NAD) (No2) | 3.1281e-05 prot_P07246 [cytoplasm] + pmet_r_0180 [mitochondrion] => isoamylol [mitochondrion] + NAD [mitochondrion] | several | - | ADH3 [YMR083W] | -
aldehyde dehydrogenase (isobutyl alcohol, NAD) (arm) | H+ + isobutyraldehyde + NADH => pmet_r_0183 | mitochondrion | - | ADH4 [YGL256W] or ADH3 [YMR083W] | -
aldehyde dehydrogenase (isobutyl alcohol, NAD) (No1) | 3.0864e-07 prot_P10127 [cytoplasm] + pmet_r_0183 [mitochondrion] => isobutanol [mitochondrion] + NAD [mitochondrion] | several | - | ADH4 [YGL256W] | -
aldehyde dehydrogenase (isobutyl alcohol, NAD) (No2) | 3.1281e-05 prot_P07246 [cytoplasm] + pmet_r_0183 [mitochondrion] => isobutanol [mitochondrion] + NAD [mitochondrion] | several | - | ADH3 [YMR083W] | -
aldehyde dehydrogenase (phenylacetaldehyde, NAD) (arm) | H2O + NAD + phenylacetaldehyde => pmet_r_0185 | cytoplasm | - | ALD3 [YMR169C] or ALD2 [YMR170C] | -
aldehyde dehydrogenase (phenylacetaldehyde, NAD) (No1) | 5.5556e-06 prot_P54114 + pmet_r_0185 => 2 H+ + NADH + phenylacetic acid | cytoplasm | - | ALD3 [YMR169C] | -
aldehyde dehydrogenase (phenylacetaldehyde, NAD) (No2) | 8.7627e-06 prot_P47771 + pmet_r_0185 => 2 H+ + NADH + phenylacetic acid | cytoplasm | - | ALD2 [YMR170C] | -
aldehyde dehydrogenase (tryptophol, NAD) (arm) | H+ + indol-3-ylacetaldehyde + NADH => pmet_r_0187 | mitochondrion | - | ADH4 [YGL256W] or ADH3 [YMR083W] | -
aldehyde dehydrogenase (tryptophol, NAD) (No1) | 3.0864e-07 prot_P10127 [cytoplasm] + pmet_r_0187 [mitochondrion] => NAD [mitochondrion] + tryptophol [mitochondrion] | several | - | ADH4 [YGL256W] | -
aldehyde dehydrogenase (tryptophol, NAD) (No2) | 3.1281e-05 prot_P07246 [cytoplasm] + pmet_r_0187 [mitochondrion] => NAD [mitochondrion] + tryptophol [mitochondrion] | several | - | ADH3 [YMR083W] | -
Aminobutyraldehyde dehydrogenase (No1) | 4-aminobutanal [mitochondrion] + H2O [mitochondrion] + NAD [mitochondrion] + 3.9085e-06 prot_P46367 [cytoplasm] => gamma-aminobutyrate [mitochondrion] + 2 H+ [mitochondrion] + NADH [mitochondrion] | several | - | ALD4 [YOR374W] | -
formaldehyde dehydrogenase (No1) | formaldehyde + glutathione + NAD + 0.00021701 prot_P32771 => H+ + NADH + S-formylglutathione | cytoplasm | - | SFA1 [YDL168W] | -
glycine cleavage system (No1) | L-glycine [mitochondrion] + NAD [mitochondrion] + THF [mitochondrion] + 1.6898e-07 prot_P09624 [cytoplasm] + 1.6898e-07 prot_P39726 [cytoplasm] + 1.6898e-07 prot_P48015 [cytoplasm] + 1.6898e-07 prot_P49095 [cytoplasm] => 5,10-methylenetetrahydrofolate [mitochondrion] + ammonium [mitochondrion] + CO2 [mitochondrion] + NADH [mitochondrion] | several | - | GCV3 [YAL044C] and GCV1 [YDR019C] and LPD1 [YFL018C] and GCV2 [YMR189W] | -
hexokinase (D-fructose:ATP) (arm) | ATP + D-fructose => pmet_r_0533 | cytoplasm | - | NGK1 [YLR446W] or HXK1 [YFR053C] or HXK2 [YGL253W] | -
hexokinase (D-fructose:ATP) (No1) | pmet_r_0533 + 4.4587e-06 prot_Q06204 => ADP + D-fructose 6-phosphate + H+ | cytoplasm | - | NGK1 [YLR446W] | -
phosphofructokinase (arm) | ATP + D-fructose 6-phosphate => pmet_r_0886 | cytoplasm | - | PFK2 [YMR205C] or (PFK1 [YGR240C] and PFK2 [YMR205C]) | -
phosphofructokinase (No1) | pmet_r_0886 + 7.7809e-07 prot_P16862 => ADP + D-fructose 1,6-bisphosphate + H+ | cytoplasm | - | PFK2 [YMR205C] | -
fructose-bisphosphatase (No1) | D-fructose 1,6-bisphosphate + H2O + 3.9853e-06 prot_P09201 => D-fructose 6-phosphate + phosphate | cytoplasm | - | FBP1 [YLR377C] | -
glucose-6-phosphate isomerase (reversible) (No1) | D-fructose 6-phosphate + 4.0552e-07 prot_P12709 => D-glucose 6-phosphate | cytoplasm | - | PGI1 [YBR196C] | -
glucose-6-phosphate isomerase (No1) | D-glucose 6-phosphate + 4.0552e-07 prot_P12709 => D-fructose 6-phosphate | cytoplasm | - | PGI1 [YBR196C] | -
phosphoglucomutase (arm) | D-glucose 6-phosphate => pmet_r_0888 | cytoplasm | - | PGM2 [YMR105C] or PGM1 [YKL127W] | -
phosphoglucomutase (No1) | pmet_r_0888 + 1.292e-06 prot_P37012 => D-glucose 1-phosphate | cytoplasm | - | PGM2 [YMR105C] | -
phosphoglucomutase (reversible) (arm) | D-glucose 1-phosphate => pmet_r_0888_REV | cytoplasm | - | PGM2 [YMR105C] or PGM1 [YKL127W] | -
phosphoglucomutase (reversible) (No1) | 1.292e-06 prot_P37012 + pmet_r_0888_REV => D-glucose 6-phosphate | cytoplasm | - | PGM2 [YMR105C] | -
phosphoglucomutase (reversible) (No2) | 1.292e-06 prot_P33401 + pmet_r_0888_REV => D-glucose 6-phosphate | cytoplasm | - | PGM1 [YKL127W] | -
phosphoglucomutase (No2) | pmet_r_0888 + 1.292e-06 prot_P33401 => D-glucose 1-phosphate | cytoplasm | - | PGM1 [YKL127W] | -
fructose-bisphosphate aldolase (No1) | D-fructose 1,6-bisphosphate + 8.547e-06 prot_P14540 => dihydroxyacetone phosphate + glyceraldehyde 3-phosphate | cytoplasm | - | FBA1 [YKL060C] | -
triose-phosphate isomerase (No1) | dihydroxyacetone phosphate + 3.2067e-08 prot_P00942 => glyceraldehyde 3-phosphate | cytoplasm | - | TPI1 [YDR050C] | -
glyceraldehyde-3-phosphate dehydrogenase (arm) | glyceraldehyde 3-phosphate + NAD + phosphate => pmet_r_0486 | cytoplasm | - | TDH3 [YGR192C] or TDH1 [YJL052W] or TDH2 [YJR009C] | -
glyceraldehyde-3-phosphate dehydrogenase (No1) | pmet_r_0486 + 3.0525e-05 prot_P00359 => 1,3-bisphospho-D-glycerate + H+ + NADH | cytoplasm | - | TDH3 [YGR192C] | -
diphosphoglyceromutase (No1) | 1,3-bisphospho-D-glycerate + 4.8225e-07 prot_P00950 => 2,3-bisphospho-D-glyceric acid + H+ | cytoplasm | - | GPM1 [YKL152C] | -
diphosphoglyceromutase (reversible) (No1) | 2,3-bisphospho-D-glyceric acid + H+ + 4.8225e-07 prot_P00950 => 1,3-bisphospho-D-glycerate | cytoplasm | - | GPM1 [YKL152C] | -
phosphoglycerate kinase (No1) | 1,3-bisphospho-D-glycerate + ADP + 5.1757e-07 prot_P00560 => 3-phosphonato-D-glycerate(3-) + ATP | cytoplasm | - | PGK1 [YCR012W] | -
phosphoglycerate mutase (arm) | 3-phosphonato-D-glycerate(3-) => pmet_r_0893 | cytoplasm | - | YOR283W or GPM1 [YKL152C] | -
phosphoglycerate mutase (No1) | pmet_r_0893 + 3.3347e-07 prot_Q12040 => 2-phospho-D-glyceric acid | cytoplasm | - | YOR283W | -
enolase (arm) | 2-phospho-D-glyceric acid => pmet_r_0366 | cytoplasm | - | ERR2 [YPL281C] or ENO1 [YGR254W] or ENO2 [YHR174W] or ERR3 [YMR323W] or ERR1 [YOR393W] | -
enolase (No1) | pmet_r_0366 + 1.2077e-06 prot_P0CX11 => H2O + phosphoenolpyruvate | cytoplasm | - | ERR2 [YPL281C] | -
pyruvate kinase (arm) | ADP + H+ + phosphoenolpyruvate => pmet_r_0962 | cytoplasm | - | CDC19 [YAL038W] or PYK2 [YOR347C] | -
pyruvate kinase (No1) | pmet_r_0962 + 1.1973e-06 prot_P00549 => ATP + pyruvate | cytoplasm | - | CDC19 [YAL038W] | -
pyruvate decarboxylase (arm) | H+ + pyruvate => pmet_r_0959 | cytoplasm | - | PDC6 [YGR087C] or PDC1 [YLR044C] or PDC5 [YLR134W] | -
pyruvate decarboxylase (No1) | 4.4803e-06 prot_P26263 + pmet_r_0959 => acetaldehyde + CO2 | cytoplasm | - | PDC6 [YGR087C] | -
acetaldehyde condensation (arm) | 2 acetaldehyde => pmet_r_0095 | cytoplasm | - | PDC6 [YGR087C] or PDC1 [YLR044C] or PDC5 [YLR134W] | -
acetaldehyde condensation (No1) | 4.4803e-06 prot_P26263 + pmet_r_0095 => (R)-acetoin | cytoplasm | - | PDC6 [YGR087C] | -
acetaldehyde condensation (No2) | 4.4803e-06 prot_P06169 + pmet_r_0095 => (R)-acetoin | cytoplasm | - | PDC1 [YLR044C] | -
acetaldehyde condensation (No3) | 4.4803e-06 prot_P16467 + pmet_r_0095 => (R)-acetoin | cytoplasm | - | PDC5 [YLR134W] | -
pyruvate decarboxylase (acetoin-forming) (arm) | acetaldehyde + H+ + pyruvate => pmet_r_0960 | cytoplasm | - | PDC6 [YGR087C] or PDC1 [YLR044C] or PDC5 [YLR134W] | -
pyruvate decarboxylase (acetoin-forming) (No1) | 4.4803e-06 prot_P26263 + pmet_r_0960 => (R)-acetoin + CO2 | cytoplasm | - | PDC6 [YGR087C] | -
pyruvate decarboxylase (acetoin-forming) (No2) | 1.91571e-06 prot_P06169 + pmet_r_0960 => (R)-acetoin + CO2 | cytoplasm | - | PDC1 [YLR044C] | -
pyruvate decarboxylase (acetoin-forming) (No3) | 4.4803e-06 prot_P16467 + pmet_r_0960 => (R)-acetoin + CO2 | cytoplasm | - | PDC5 [YLR134W] | -
alcohol dehydrogenase, (acetaldehyde to ethanol) (arm) | acetaldehyde + H+ + NADH => pmet_r_2115 | cytoplasm | - | ADH5 [YBR145W] or ADH1 [YOL086C] | -
alcohol dehydrogenase, (acetaldehyde to ethanol) (No1) | 9.8155e-07 prot_P38113 + pmet_r_2115 => ethanol + NAD | cytoplasm | - | ADH5 [YBR145W] | -
alcohol dehydrogenase (ethanol to acetaldehyde) (No1) | ethanol + NAD + 1.9425e-06 prot_P00331 => acetaldehyde + H+ + NADH | cytoplasm | - | ADH2 [YMR303C] | -
acetaldehyde dehydrogenase (arm) | acetaldehyde + H2O + NAD => pmet_r_2116 | cytoplasm | - | HFD1 [YMR110C] or ALD2 [YMR170C] or ALD5 [YER073W] or ALD4 [YOR374W] | -
acetaldehyde dehydrogenase (No1) | 1.41e-05 prot_Q04458 + pmet_r_2116 => acetate + H+ + NADH | cytoplasm | - | HFD1 [YMR110C] | -
acetaldehyde dehydrogenase (No2) | 8.7627e-06 prot_P47771 + pmet_r_2116 => acetate + H+ + NADH | cytoplasm | - | ALD2 [YMR170C] | -
acetaldehyde dehydrogenase (No3) | 7.7375e-06 prot_P40047 + pmet_r_2116 => acetate + H+ + NADH | cytoplasm | - | ALD5 [YER073W] | -
acetaldehyde dehydrogenase (No4) | 7.7375e-06 prot_P46367 + pmet_r_2116 => acetate + H+ + NADH | cytoplasm | - | ALD4 [YOR374W] | -
alcohol dehydrogenase, (acetaldehyde to ethanol) (No2) | 3.0864e-07 prot_P00330 + pmet_r_2115 => ethanol + NAD | cytoplasm | - | ADH1 [YOL086C] | -
pyruvate decarboxylase (No2) | 1.91571e-06 prot_P06169 + pmet_r_0959 => acetaldehyde + CO2 | cytoplasm | - | PDC1 [YLR044C] | -
pyruvate decarboxylase (No3) | 4.4803e-06 prot_P16467 + pmet_r_0959 => acetaldehyde + CO2 | cytoplasm | - | PDC5 [YLR134W] | -
pyruvate kinase (No2) | pmet_r_0962 + 1.1973e-06 prot_P52489 => ATP + pyruvate | cytoplasm | - | PYK2 [YOR347C] | -
enolase (reversible) (arm) | H2O + phosphoenolpyruvate => pmet_r_0366_REV | cytoplasm | - | ERR2 [YPL281C] or ENO1 [YGR254W] or ENO2 [YHR174W] or ERR3 [YMR323W] or ERR1 [YOR393W] | -
enolase (reversible) (No1) | 8.1531e-06 prot_P0CX11 + pmet_r_0366_REV => 2-phospho-D-glyceric acid | cytoplasm | - | ERR2 [YPL281C] | -
phosphoglycerate mutase (reversible) (arm) | 2-phospho-D-glyceric acid => pmet_r_0893_REV | cytoplasm | - | YOR283W or GPM1 [YKL152C] | -
phosphoglycerate mutase (reversible) (No1) | 3.3347e-07 prot_Q12040 + pmet_r_0893_REV => 3-phosphonato-D-glycerate(3-) | cytoplasm | - | YOR283W | -
phosphoglycerate kinase (reversible) (No1) | 3-phosphonato-D-glycerate(3-) + ATP + 5.1757e-07 prot_P00560 => 1,3-bisphospho-D-glycerate + ADP | cytoplasm | - | PGK1 [YCR012W] | -
glyceraldehyde-3-phosphate dehydrogenase (reversible) (arm) | 1,3-bisphospho-D-glycerate + H+ + NADH => pmet_r_0486_REV | cytoplasm | - | TDH3 [YGR192C] or TDH1 [YJL052W] or TDH2 [YJR009C] | -
glyceraldehyde-3-phosphate dehydrogenase (reversible) (No1) | 3.0525e-05 prot_P00359 + pmet_r_0486_REV => glyceraldehyde 3-phosphate + NAD + phosphate | cytoplasm | - | TDH3 [YGR192C] | -
fructose-bisphosphate aldolase (reversible) (No1) | dihydroxyacetone phosphate + glyceraldehyde 3-phosphate + 8.547e-06 prot_P14540 => D-fructose 1,6-bisphosphate | cytoplasm | - | FBA1 [YKL060C] | -
triose-phosphate isomerase (reversible) (No1) | glyceraldehyde 3-phosphate + 3.2067e-08 prot_P00942 => dihydroxyacetone phosphate | cytoplasm | - | TPI1 [YDR050C] | -
D-fructose 1-phosphate D-glyceraldehyde-3-phosphate-lyase (reversible) (No1) | D-glyceraldehyde + dihydroxyacetone phosphate => D-fructose 1-phosphate | cytoplasm | - | FBA1 [YKL060C] | -
D-fructose 1-phosphate D-glyceraldehyde-3-phosphate-lyase (No1) | D-fructose 1-phosphate => D-glyceraldehyde + dihydroxyacetone phosphate | cytoplasm | - | FBA1 [YKL060C] | -
sedoheptulose 1,7-bisphosphate D-glyceraldehyde-3-phosphate-lyase (reversible) (No1) | D-erythrose 4-phosphate + dihydroxyacetone phosphate => sedoheptulose 1,7-bisphosphate | cytoplasm | - | FBA1 [YKL060C] | -
sedoheptulose 1,7-bisphosphate D-glyceraldehyde-3-phosphate-lyase (No1) | sedoheptulose 1,7-bisphosphate => D-erythrose 4-phosphate + dihydroxyacetone phosphate | cytoplasm | - | FBA1 [YKL060C] | -
sedoheptulose bisphosphatase (No1) | sedoheptulose 1,7-bisphosphate + 6.6138e-05 prot_P36136 => phosphate + sedoheptulose 7-phosphate | cytoplasm | - | SHB17 [YKR043C] | -
phosphofructokinase (s7p) (arm) | ATP + sedoheptulose 7-phosphate => pmet_r_0887 | cytoplasm | - | PFK2 [YMR205C] or (PFK1 [YGR240C] and PFK2 [YMR205C]) | -
phosphofructokinase (s7p) (No1) | 7.7809e-07 prot_P16862 + pmet_r_0887 => ADP + H+ + sedoheptulose 1,7-bisphosphate | cytoplasm | - | PFK2 [YMR205C] | -
phosphofructokinase (s7p) (No2) | 4.3268e-07 prot_P16862 + 4.3268e-07 prot_P16861 + pmet_r_0887 => ADP + H+ + sedoheptulose 1,7-bisphosphate | cytoplasm | - | PFK1 [YGR240C] and PFK2 [YMR205C] | -
glyceraldehyde-3-phosphate dehydrogenase (reversible) (No2) | 9.57854e-06 prot_P00360 + pmet_r_0486_REV => glyceraldehyde 3-phosphate + NAD + phosphate | cytoplasm | - | TDH1 [YJL052W] | -
glyceraldehyde-3-phosphate dehydrogenase (reversible) (No3) | 1.66334e-05 prot_P00358 + pmet_r_0486_REV => glyceraldehyde 3-phosphate + NAD + phosphate | cytoplasm | - | TDH2 [YJR009C] | -
phosphoglycerate mutase (reversible) (No2) | 4.8225e-07 prot_P00950 + pmet_r_0893_REV => 3-phosphonato-D-glycerate(3-) | cytoplasm | - | GPM1 [YKL152C] | -
enolase (reversible) (No2) | 1.20773e-06 prot_P00924 + pmet_r_0366_REV => 2-phospho-D-glyceric acid | cytoplasm | - | ENO1 [YGR254W] | -
enolase (reversible) (No3) | 3.9124e-06 prot_P00925 + pmet_r_0366_REV => 2-phospho-D-glyceric acid | cytoplasm | - | ENO2 [YHR174W] | -
enolase (reversible) (No4) | 8.1531e-06 prot_P42222 + pmet_r_0366_REV => 2-phospho-D-glyceric acid | cytoplasm | - | ERR3 [YMR323W] | -
enolase (reversible) (No5) | 8.1531e-06 prot_P0CX10 + pmet_r_0366_REV => 2-phospho-D-glyceric acid | cytoplasm | - | ERR1 [YOR393W] | -
enolase (No2) | pmet_r_0366 + 1.20773e-06 prot_P00924 => H2O + phosphoenolpyruvate | cytoplasm | - | ENO1 [YGR254W] | -
enolase (No3) | pmet_r_0366 + 3.9124e-06 prot_P00925 => H2O + phosphoenolpyruvate | cytoplasm | - | ENO2 [YHR174W] | -
enolase (No4) | pmet_r_0366 + 1.2077e-06 prot_P42222 => H2O + phosphoenolpyruvate | cytoplasm | - | ERR3 [YMR323W] | -
enolase (No5) | pmet_r_0366 + 1.2077e-06 prot_P0CX10 => H2O + phosphoenolpyruvate | cytoplasm | - | ERR1 [YOR393W] | -
phosphoglycerate mutase (No2) | 4.8225e-07 prot_P00950 + pmet_r_0893 => 2-phospho-D-glyceric acid | cytoplasm | - | GPM1 [YKL152C] | -
glyceraldehyde-3-phosphate dehydrogenase (No2) | pmet_r_0486 + 9.57854e-06 prot_P00360 => 1,3-bisphospho-D-glycerate + H+ + NADH | cytoplasm | - | TDH1 [YJL052W] | -
glyceraldehyde-3-phosphate dehydrogenase (No3) | pmet_r_0486 + 1.66334e-05 prot_P00358 => 1,3-bisphospho-D-glycerate + H+ + NADH | cytoplasm | - | TDH2 [YJR009C] | -
phosphofructokinase (No2) | pmet_r_0886 + 4.3268e-07 prot_P16862 + 4.3268e-07 prot_P16861 => ADP + D-fructose 1,6-bisphosphate + H+ | cytoplasm | - | PFK1 [YGR240C] and PFK2 [YMR205C] | -
hexokinase (D-fructose:ATP) (No2) | pmet_r_0533 + 1.0138e-06 prot_P04806 => ADP + D-fructose 6-phosphate + H+ | cytoplasm | - | HXK1 [YFR053C] | -
hexokinase (D-fructose:ATP) (No3) | pmet_r_0533 + 2.1924e-06 prot_P04807 => ADP + D-fructose 6-phosphate + H+ | cytoplasm | - | HXK2 [YGL253W] | -
hexokinase (D-glucose:ATP) (arm) | ATP + D-glucose => pmet_r_0534 | cytoplasm | - | NGK1 [YLR446W] or GLK1 [YCL040W] or HXK1 [YFR053C] or HXK2 [YGL253W] | -
hexokinase (D-glucose:ATP) (No1) | 0.00016633 prot_Q06204 + pmet_r_0534 => ADP + D-glucose 6-phosphate + H+ | cytoplasm | - | NGK1 [YLR446W] | -
hexokinase (D-glucose:ATP) (No2) | pmet_r_0534 + 1.0138e-06 prot_P17709 => ADP + D-glucose 6-phosphate + H+ | cytoplasm | - | GLK1 [YCL040W] | -
hexokinase (D-glucose:ATP) (No3) | 1.0138e-06 prot_P04806 + pmet_r_0534 => ADP + D-glucose 6-phosphate + H+ | cytoplasm | - | HXK1 [YFR053C] | -
hexokinase (D-glucose:ATP) (No4) | 2.1924e-06 prot_P04807 + pmet_r_0534 => ADP + D-glucose 6-phosphate + H+ | cytoplasm | - | HXK2 [YGL253W] | -
hexokinase (D-mannose:ATP) (arm) | ATP + D-mannose => pmet_r_0535 | cytoplasm | - | NGK1 [YLR446W] or HXK1 [YFR053C] or HXK2 [YGL253W] | -
hexokinase (D-mannose:ATP) (No1) | 4.4587e-06 prot_Q06204 + pmet_r_0535 => ADP + D-mannose 6-phosphate + H+ | cytoplasm | - | NGK1 [YLR446W] | -
hexokinase (D-mannose:ATP) (No2) | 1.0138e-06 prot_P04806 + pmet_r_0535 => ADP + D-mannose 6-phosphate + H+ | cytoplasm | - | HXK1 [YFR053C] | -
hexokinase (D-mannose:ATP) (No3) | 2.1924e-06 prot_P04807 + pmet_r_0535 => ADP + D-mannose 6-phosphate + H+ | cytoplasm | - | HXK2 [YGL253W] | -
indole-3-pyruvate decarboxylase (arm) | H+ + indole-3-pyruvate => pmet_r_0567 | cytoplasm | - | PDC6 [YGR087C] or PDC1 [YLR044C] or PDC5 [YLR134W] | -
indole-3-pyruvate decarboxylase (No1) | 4.4803e-06 prot_P26263 + pmet_r_0567 => CO2 + indol-3-ylacetaldehyde | cytoplasm | - | PDC6 [YGR087C] | -
aldehyde dehydrogenase (tryptophol, NAD) (arm) | H+ + indol-3-ylacetaldehyde + NADH => pmet_r_0186 | cytoplasm | - | ADH5 [YBR145W] or SFA1 [YDL168W] or ADH1 [YOL086C] | -
aldehyde dehydrogenase (tryptophol, NAD) (No1) | 3.1281e-05 prot_P38113 + pmet_r_0186 => NAD + tryptophol | cytoplasm | - | ADH5 [YBR145W] | -
aldehyde dehydrogenase (tryptophol, NAD) (No2) | 8.0515e-06 prot_P32771 + pmet_r_0186 => NAD + tryptophol | cytoplasm | - | SFA1 [YDL168W] | -
aldehyde dehydrogenase (tryptophol, NAD) (No3) | 3.0864e-07 prot_P00330 + pmet_r_0186 => NAD + tryptophol | cytoplasm | - | ADH1 [YOL086C] | -
indole-3-pyruvate decarboxylase (No2) | 1.91571e-06 prot_P06169 + pmet_r_0567 => CO2 + indol-3-ylacetaldehyde | cytoplasm | - | PDC1 [YLR044C] | -
indole-3-pyruvate decarboxylase (No3) | 4.4803e-06 prot_P16467 + pmet_r_0567 => CO2 + indol-3-ylacetaldehyde | cytoplasm | - | PDC5 [YLR134W] | -
phosphoenolpyruvate carboxykinase (No1) | ATP + oxaloacetate + 4.4803e-06 prot_P10963 => ADP + CO2 + phosphoenolpyruvate | cytoplasm | - | PCK1 [YKR097W] | -
pyruvate dehydrogenase (No1) | CoA [mitochondrion] + NAD [mitochondrion] + pyruvate [mitochondrion] + 3.9739e-06 prot_P09624 [cytoplasm] + 3.9739e-06 prot_P12695 [cytoplasm] + 3.9739e-06 prot_P16387 [cytoplasm] + 3.9739e-06 prot_P16451 [cytoplasm] + 3.9739e-06 prot_P32473 [cytoplasm] => acetyl-CoA [mitochondrion] + CO2 [mitochondrion] + NADH [mitochondrion] | several | - | PDB1 [YBR221C] and PDA1 [YER178W] and LPD1 [YFL018C] and PDX1 [YGR193C] and LAT1 [YNL071W] | -
tetrahydrofolate aminomethyltransferase (No1) | 5,10-methenyl-THF [mitochondrion] + H2O [mitochondrion] + 1.6898e-07 prot_P09624 [cytoplasm] + 1.6898e-07 prot_P39726 [cytoplasm] + 1.6898e-07 prot_P48015 [cytoplasm] + 1.6898e-07 prot_P49095 [cytoplasm] => 5-formyltetrahydrofolic acid [mitochondrion] + H+ [mitochondrion] | several | - | GCV3 [YAL044C] and GCV1 [YDR019C] and LPD1 [YFL018C] and GCV2 [YMR189W] | -
glycine-cleavage complex (lipoamide) (No1) | H+ [mitochondrion] + L-glycine [mitochondrion] + lipoamide [mitochondrion] + 4.2801e-07 prot_P09624 [cytoplasm] + 4.2801e-07 prot_P39726 [cytoplasm] + 4.2801e-07 prot_P48015 [cytoplasm] + 4.2801e-07 prot_P49095 [cytoplasm] => CO2 [mitochondrion] + S(8)-aminomethyldihydrolipoamide [mitochondrion] | several | - | GCV3 [YAL044C] and GCV1 [YDR019C] and LPD1 [YFL018C] and GCV2 [YMR189W] | -
glycine-cleavage system (lipoamide) (No1) | S(8)-aminomethyldihydrolipoamide [mitochondrion] + THF [mitochondrion] + 1.6898e-07 prot_P09624 [cytoplasm] + 1.6898e-07 prot_P39726 [cytoplasm] + 1.6898e-07 prot_P48015 [cytoplasm] + 1.6898e-07 prot_P49095 [cytoplasm] => 5,10-methylenetetrahydrofolate [mitochondrion] + ammonium [mitochondrion] + dihydrolipoamide [mitochondrion] | several | - | GCV3 [YAL044C] and GCV1 [YDR019C] and LPD1 [YFL018C] and GCV2 [YMR189W] | -
glycine-cleavage complex (lipoamide) (arm) | dihydrolipoamide + NAD => pmet_r_0505 | mitochondrion | - | (GCV3 [YAL044C] and GCV1 [YDR019C] and LPD1 [YFL018C] and GCV2 [YMR189W]) or (KGD2 [YDR148C] and LPD1 [YFL018C] and KGD1 [YIL125W]) | -
glycine-cleavage complex (lipoamide) (No1) | 3.0899e-07 prot_P09624 [cytoplasm] + 3.0899e-07 prot_P39726 [cytoplasm] + 3.0899e-07 prot_P48015 [cytoplasm] + 3.0899e-07 prot_P49095 [cytoplasm] + pmet_r_0505 [mitochondrion] => H+ [mitochondrion] + lipoamide [mitochondrion] + NADH [mitochondrion] | several | - | GCV3 [YAL044C] and GCV1 [YDR019C] and LPD1 [YFL018C] and GCV2 [YMR189W] | -
oxoglutarate dehydrogenase (lipoamide) (No1) | 2-oxoglutarate [mitochondrion] + H+ [mitochondrion] + lipoamide [mitochondrion] + 9.992e-06 prot_P09624 [cytoplasm] + 9.992e-06 prot_P19262 [cytoplasm] + 9.992e-06 prot_P20967 [cytoplasm] => CO2 [mitochondrion] + S(8)-succinyldihydrolipoamide [mitochondrion] | several | - | KGD2 [YDR148C] and LPD1 [YFL018C] and KGD1 [YIL125W] | -
oxoglutarate dehydrogenase (dihydrolipoamide S-succinyltransferase) (No1) | CoA [mitochondrion] + S(8)-succinyldihydrolipoamide [mitochondrion] + 9.992e-06 prot_P09624 [cytoplasm] + 9.992e-06 prot_P19262 [cytoplasm] + 9.992e-06 prot_P20967 [cytoplasm] => dihydrolipoamide [mitochondrion] + succinyl-CoA [mitochondrion] | several | - | KGD2 [YDR148C] and LPD1 [YFL018C] and KGD1 [YIL125W] | -
glycine-cleavage complex (lipoamide) (No2) | 9.992e-06 prot_P09624 [cytoplasm] + pmet_r_0505 [mitochondrion] + 9.992e-06 prot_P19262 [cytoplasm] + 9.992e-06 prot_P20967 [cytoplasm] => H+ [mitochondrion] + lipoamide [mitochondrion] + NADH [mitochondrion] | several | - | KGD2 [YDR148C] and LPD1 [YFL018C] and KGD1 [YIL125W] | -
glycine-cleavage complex (lipoylprotein) (No1) | H+ [mitochondrion] + L-glycine [mitochondrion] + lipoylprotein [mitochondrion] + 1.6898e-07 prot_P09624 [cytoplasm] + 1.6898e-07 prot_P39726 [cytoplasm] + 1.6898e-07 prot_P48015 [cytoplasm] + 1.6898e-07 prot_P49095 [cytoplasm] => CO2 [mitochondrion] + S(8)-aminomethyldihydrolipoylprotein [mitochondrion] | several | - | GCV3 [YAL044C] and GCV1 [YDR019C] and LPD1 [YFL018C] and GCV2 [YMR189W] | -
glycine-cleavage complex (lipoylprotein) (No1) | S(8)-aminomethyldihydrolipoylprotein [mitochondrion] + THF [mitochondrion] + 1.6898e-07 prot_P09624 [cytoplasm] + 1.6898e-07 prot_P39726 [cytoplasm] + 1.6898e-07 prot_P48015 [cytoplasm] + 1.6898e-07 prot_P49095 [cytoplasm] => 5,10-methylenetetrahydrofolate [mitochondrion] + ammonium [mitochondrion] + dihydrolipoylprotein [mitochondrion] | several | - | GCV3 [YAL044C] and GCV1 [YDR019C] and LPD1 [YFL018C] and GCV2 [YMR189W] | -
glycine-cleavage complex (lipoylprotein) (No1) | dihydrolipoylprotein [mitochondrion] + NAD [mitochondrion] + 1.6898e-07 prot_P09624 [cytoplasm] + 1.6898e-07 prot_P39726 [cytoplasm] + 1.6898e-07 prot_P48015 [cytoplasm] + 1.6898e-07 prot_P49095 [cytoplasm] => H+ [mitochondrion] + lipoylprotein [mitochondrion] + NADH [mitochondrion] | several | - | GCV3 [YAL044C] and GCV1 [YDR019C] and LPD1 [YFL018C] and GCV2 [YMR189W] | -
phosphopentomutase (arm) | alpha-D-ribose 1-phosphate(2-) => pmet_r_0907 | cytoplasm | - | PGM1 [YKL127W] or PGM2 [YMR105C] or PRM15 [YMR278W] | -
phosphopentomutase (No1) | 1.292e-06 prot_P33401 + pmet_r_0907 => ribose-5-phosphate | cytoplasm | - | PGM1 [YKL127W] | -
phosphopentomutase (reversible) (arm) | ribose-5-phosphate => pmet_r_0907_REV | cytoplasm | - | PGM1 [YKL127W] or PGM2 [YMR105C] or PRM15 [YMR278W] | -
phosphopentomutase (reversible) (No1) | 1.292e-06 prot_P33401 + pmet_r_0907_REV => alpha-D-ribose 1-phosphate(2-) | cytoplasm | - | PGM1 [YKL127W] | -
phosphopentomutase (reversible) (No2) | 1.292e-06 prot_P37012 + pmet_r_0907_REV => alpha-D-ribose 1-phosphate(2-) | cytoplasm | - | PGM2 [YMR105C] | -
phosphopentomutase (reversible) (No3) | 1.6057e-06 prot_Q03262 + pmet_r_0907_REV => alpha-D-ribose 1-phosphate(2-) | cytoplasm | - | PRM15 [YMR278W] | -
phosphopentomutase (No2) | 1.292e-06 prot_P37012 + pmet_r_0907 => ribose-5-phosphate | cytoplasm | - | PGM2 [YMR105C] | -
phosphopentomutase (No3) | pmet_r_0907 + 1.6057e-06 prot_Q03262 => ribose-5-phosphate | cytoplasm | - | PRM15 [YMR278W] | -
UDPglucose 4-epimerase (No1) | UDP-D-glucose + 6.8083e-06 prot_P04397 => UDP-D-galactose | cytoplasm | - | GAL10 [YBR019C] | -
UDPglucose 4-epimerase (reversible) (No1) | UDP-D-galactose + 6.8083e-06 prot_P04397 => UDP-D-glucose | cytoplasm | - | GAL10 [YBR019C] | -